# Carbon fixation pathways in prokaryotes - Corynebacterium sp. NML98-0116
KEGG pathway corn00720
Organism: Corynebacterium sp. NML98-0116 (Prokaryotes > Bacteria > Actinomycetota > Corynebacterium)
The steps and any description are KEGG's general ones. This genome's genes are matched to them by orthology.
Only part of this genome's gene assignments is listed here.
Class: Metabolism > Energy metabolism

Phosphate acetyltransferase-acetate kinase pathway, acetyl-CoA => acetate (module M00579, complete in this genome)
Step 1: Acetyl-CoA <=> Acetyl phosphate. Acetyl-CoA + Orthophosphate <=> CoA + Acetyl phosphate (R00230, EC 2.3.1.8). Catalysed by phosphate acetyltransferase: BJP05_01335.
Step 2: Acetyl phosphate <=> Acetate. ATP + Acetate <=> ADP + Acetyl phosphate (R00315, EC 2.7.2.1). Catalysed by acetate kinase: BJP05_01340.

Further reactions
Succinate <=> Fumarate. Quinone + Succinate <=> Hydroquinone + Fumarate (R02164, EC 1.3.5.1). Catalysed by succinate dehydrogenase flavoprotein subunit: sdhA (BJP05_09655); succinate dehydrogenase iron-sulfur subunit: BJP05_09650.
Fumarate <=> (S)-Malate. (S)-Malate <=> Fumarate + H2O (R01082, EC 4.2.1.2). Catalysed by fumarate hydratase, class II: aspA (BJP05_06775).
Pyruvate => Oxaloacetate. ATP + Pyruvate + HCO3- <=> ADP + Orthophosphate + Oxaloacetate (R00344, EC 6.4.1.1). Catalysed by pyruvate carboxylase: BJP05_08290.
Oxaloacetate => (S)-Malate. (S)-Malate + NAD+ <=> Oxaloacetate + NADH + H+ (R00342, EC 1.1.1.37). Catalysed by malate dehydrogenase: BJP05_02515.
2-Oxoglutarate => Isocitrate. Isocitrate + NADP+ <=> 2-Oxoglutarate + CO2 + NADPH + H+ (R00267, EC 1.1.1.42). Catalysed by isocitrate dehydrogenase: BJP05_08385.
Isocitrate => cis-Aconitate. Isocitrate <=> cis-Aconitate + H2O (R01900, EC 4.2.1.3). Catalysed by aconitate hydratase A / 2-methylisocitrate dehydratase: BJP05_04975.
cis-Aconitate => Citrate. Citrate <=> cis-Aconitate + H2O (R01325, EC 4.2.1.3). Catalysed by aconitate hydratase A / 2-methylisocitrate dehydratase: BJP05_04975.
Formate + Tetrahydrofolate => 10-Formyltetrahydrofolate. Tetrahydrofolate + Formate + ATP <=> ADP + Orthophosphate + 10-Formyltetrahydrofolate (R00943, EC 6.3.4.3). Catalysed by formate--tetrahydrofolate ligase: BJP05_05080.
10-Formyltetrahydrofolate => 5,10-Methenyltetrahydrofolate. 5,10-Methenyltetrahydrofolate + H2O <=> 10-Formyltetrahydrofolate + H+ (R01655, EC 3.5.4.9). Catalysed by methylenetetrahydrofolate dehydrogenase (NADP+) / methenyltetrahydrofolate cyclohydrolase: BJP05_08410.
5,10-Methenyltetrahydrofolate => 5,10-Methylenetetrahydrofolate. 5,10-Methylenetetrahydrofolate + NADP+ <=> 5,10-Methenyltetrahydrofolate + NADPH (R01220, EC 1.5.1.5). Catalysed by methylenetetrahydrofolate dehydrogenase (NADP+) / methenyltetrahydrofolate cyclohydrolase: BJP05_08410.
5,10-Methylenetetrahydrofolate => 5-Methyltetrahydrofolate. 5-Methyltetrahydrofolate + NAD+ <=> 5,10-Methylenetetrahydrofolate + NADH + H+ (R07168, EC 1.5.1.54). Catalysed by methylenetetrahydrofolate reductase (NADH): BJP05_10620.

Modules complete in this genome
Phosphate acetyltransferase-acetate kinase pathway, acetyl-CoA => acetate (M00579)
